Pathway: Monobactam biosynthesis - Klebsiella oxytoca CAV1374
KEGG pathway koc00261
Organism: Klebsiella oxytoca CAV1374 (Prokaryotes > Bacteria > Enterobacteria > Klebsiella)
Genes are placed on KEGG's reference pathway by orthology. The organism may not use every step.
Class: Metabolism > Biosynthesis of other secondary metabolites

Monobactams are beta-lactam antibiotics containing a monocyclic beta-lactam nucleus, which is structurally different from penicillin and cephalosporin core structures with another fused ring. This diagram shows biosynthesis of nocardicin A, a naturally occurring monobactam, via the pentapeptide formed by condensation of L-4-hydroxyphenylglycine (L-pHPG), L-arginine and L-serine. Other naturally occurring monobactams are also shown but the biosynthetic pathway is not yet fully characterized. Sulfazecin and other 3-aminomonobactamic acid derivatives are derived from serine or threonine, and tabtoxinine-beta-lactam is a phytotoxin. Aztreonam, a synthetic monobactam originally isolated as SQ 26,180 from Chromobacterium violaceum, is the first clinically used monobactam.

## Reactions
* L-Aspartate => 4-Phospho-L-aspartate. ATP + L-Aspartate <=> ADP + 4-Phospho-L-aspartate (R00480, EC 2.7.2.4). Catalysed by aspartate kinase: AB185_05405; bifunctional aspartokinase / homoserine dehydrogenase 1: thrA (AB185_32045); bifunctional aspartokinase / homoserine dehydrogenase 2: metL (AB185_06490).
* Sulfate => Adenylyl sulfate. ATP + Sulfate <=> Diphosphate + Adenylyl sulfate (R00529, EC 2.7.7.4). Catalysed by sulfate adenylyltransferase subunit 1: cysN (AB185_12880); sulfate adenylyltransferase subunit 2: AB185_12875.
* Pyruvate + L-Aspartate 4-semialdehyde => (2S,4S)-4-Hydroxy-2,3,4,5-tetrahydrodipicolinate. L-Aspartate 4-semialdehyde + Pyruvate <=> (2S,4S)-4-Hydroxy-2,3,4,5-tetrahydrodipicolinate + H2O (R10147, EC 4.3.3.7). Catalysed by 4-hydroxy-tetrahydrodipicolinate synthase: AB185_30510, AB185_17785, AB185_14990, AB185_25725.
* (2S,4S)-4-Hydroxy-2,3,4,5-tetrahydrodipicolinate => 2,3,4,5-Tetrahydrodipicolinate. 2,3,4,5-Tetrahydrodipicolinate + NAD+ + H2O <=> (2S,4S)-4-Hydroxy-2,3,4,5-tetrahydrodipicolinate + NADH + H+ (R04198, EC 1.17.1.8). Catalysed by 4-hydroxy-tetrahydrodipicolinate reductase: AB185_31795.
* (2S,4S)-4-Hydroxy-2,3,4,5-tetrahydrodipicolinate => 2,3,4,5-Tetrahydrodipicolinate. 2,3,4,5-Tetrahydrodipicolinate + NADP+ + H2O <=> (2S,4S)-4-Hydroxy-2,3,4,5-tetrahydrodipicolinate + NADPH + H+ (R04199, EC 1.17.1.8). Catalysed by 4-hydroxy-tetrahydrodipicolinate reductase: AB185_31795.

## Other genes on the map
* AB185_21440: aspartate-semialdehyde dehydrogenase [K00133; EC 1.2.1.11]
* AB185_09025: aspartate-semialdehyde dehydrogenase [K00133; EC 1.2.1.11]
